Carnitine shuttle (mitochondrial) in Homo sapiens (part 2 of 2)
Subsystem of ecModel_batch (SysBioChalmers/EnzymeConstrained_humanModels), a genome-scale metabolic model of Homo sapiens. It holds 425 reactions and 6 genes.

reaction | equation | compartment | EC | gene rule | PMID
(No1) | 7.215e-06 prot_P43155 [extracellular] + pmet_HMR_2732 [mitochondria] → CoA [mitochondria] + docosahexaenoylcarnitine [mitochondria] | several | - | CRAT | -
(reversible) (arm) | CoA + docosahexaenoylcarnitine → pmet_HMR_2732_REV | mitochondria | - | CRAT or CPT2 | -
(reversible) (No1) | 7.215e-06 prot_P43155 [extracellular] + pmet_HMR_2732_REV [mitochondria] → (4Z,7Z,10Z,13Z,16Z,19Z)-docosahexaenoyl-CoA [mitochondria] + L-carnitine [mitochondria] | several | - | CRAT | -
(arm) | (11Z,14Z,17Z)-eicosatrienoyl-CoA + L-carnitine → pmet_HMR_2735 | mitochondria | - | CRAT or CPT2 | -
(No1) | 7.215e-06 prot_P43155 [extracellular] + pmet_HMR_2735 [mitochondria] → (11Z,14Z,17Z)-eicosatrienoylcarnitine [mitochondria] + CoA [mitochondria] | several | - | CRAT | -
(reversible) (arm) | (11Z,14Z,17Z)-eicosatrienoylcarnitine + CoA → pmet_HMR_2735_REV | mitochondria | - | CRAT or CPT2 | -
(reversible) (No1) | 7.215e-06 prot_P43155 [extracellular] + pmet_HMR_2735_REV [mitochondria] → (11Z,14Z,17Z)-eicosatrienoyl-CoA [mitochondria] + L-carnitine [mitochondria] | several | - | CRAT | -
(arm) | 13,16,19-docosatrienoyl-CoA + L-carnitine → pmet_HMR_2738 | mitochondria | - | CRAT or CPT2 | -
(No1) | 7.215e-06 prot_P43155 [extracellular] + pmet_HMR_2738 [mitochondria] → 13,16,19-docosatrienoylcarnitine [mitochondria] + CoA [mitochondria] | several | - | CRAT | -
(reversible) (arm) | 13,16,19-docosatrienoylcarnitine + CoA → pmet_HMR_2738_REV | mitochondria | - | CRAT or CPT2 | -
(reversible) (No1) | 7.215e-06 prot_P43155 [extracellular] + pmet_HMR_2738_REV [mitochondria] → 13,16,19-docosatrienoyl-CoA [mitochondria] + L-carnitine [mitochondria] | several | - | CRAT | -
(arm) | 10,13,16,19-docosatetraenoyl-CoA + L-carnitine → pmet_HMR_2741 | mitochondria | - | CRAT or CPT2 | -
(No1) | 7.215e-06 prot_P43155 [extracellular] + pmet_HMR_2741 [mitochondria] → 10,13,16,19-docosatetraenoylcarnitine [mitochondria] + CoA [mitochondria] | several | - | CRAT | -
(reversible) (arm) | 10,13,16,19-docosatetraenoylcarnitine + CoA → pmet_HMR_2741_REV | mitochondria | - | CRAT or CPT2 | -
(reversible) (No1) | 7.215e-06 prot_P43155 [extracellular] + pmet_HMR_2741_REV [mitochondria] → 10,13,16,19-docosatetraenoyl-CoA [mitochondria] + L-carnitine [mitochondria] | several | - | CRAT | -
(arm) | (7Z,10Z,13Z,16Z)-docosatetraenoyl-CoA + L-carnitine → pmet_HMR_2761 | mitochondria | - | CRAT or CPT2 | -
(No1) | 7.215e-06 prot_P43155 [extracellular] + pmet_HMR_2761 [mitochondria] → CoA [mitochondria] + ocosatetraenoylcarnitine [mitochondria] | several | - | CRAT | -
(reversible) (arm) | CoA + ocosatetraenoylcarnitine → pmet_HMR_2761_REV | mitochondria | - | CRAT or CPT2 | -
(reversible) (No1) | 7.215e-06 prot_P43155 [extracellular] + pmet_HMR_2761_REV [mitochondria] → (7Z,10Z,13Z,16Z)-docosatetraenoyl-CoA [mitochondria] + L-carnitine [mitochondria] | several | - | CRAT | -
(arm) | (4Z,7Z,10Z,13Z,16Z)-docosapentaenoyl-CoA + L-carnitine → pmet_HMR_2766 | mitochondria | - | CRAT or CPT2 | -
(No1) | 7.215e-06 prot_P43155 [extracellular] + pmet_HMR_2766 [mitochondria] → (4Z,7Z,10Z,13Z,16Z)-docosapentaenoylcarnitine [mitochondria] + CoA [mitochondria] | several | - | CRAT | -
(reversible) (arm) | (4Z,7Z,10Z,13Z,16Z)-docosapentaenoylcarnitine + CoA → pmet_HMR_2766_REV | mitochondria | - | CRAT or CPT2 | -
(reversible) (No1) | 7.215e-06 prot_P43155 [extracellular] + pmet_HMR_2766_REV [mitochondria] → (4Z,7Z,10Z,13Z,16Z)-docosapentaenoyl-CoA [mitochondria] + L-carnitine [mitochondria] | several | - | CRAT | -
(arm) | (11Z,14Z)-eicosadienoyl-CoA + L-carnitine → pmet_HMR_2770 | mitochondria | - | CRAT or CPT2 | -
(No1) | 7.215e-06 prot_P43155 [extracellular] + pmet_HMR_2770 [mitochondria] → CoA [mitochondria] + eicosadienoylcarnitine [mitochondria] | several | - | CRAT | -
(reversible) (arm) | CoA + eicosadienoylcarnitine → pmet_HMR_2770_REV | mitochondria | - | CRAT or CPT2 | -
(reversible) (No1) | 7.215e-06 prot_P43155 [extracellular] + pmet_HMR_2770_REV [mitochondria] → (11Z,14Z)-eicosadienoyl-CoA [mitochondria] + L-carnitine [mitochondria] | several | - | CRAT | -
(arm) | (13Z,16Z)-docosadienoyl-CoA + L-carnitine → pmet_HMR_2773 | mitochondria | - | CRAT or CPT2 | -
(No1) | 7.215e-06 prot_P43155 [extracellular] + pmet_HMR_2773 [mitochondria] → (13Z,16Z)-docosadienoylcarnitine [mitochondria] + CoA [mitochondria] + H+ [mitochondria] | several | - | CRAT | -
(reversible) (arm) | (13Z,16Z)-docosadienoylcarnitine + CoA + H+ → pmet_HMR_2773_REV | mitochondria | - | CRAT or CPT2 | -
(reversible) (No1) | 7.215e-06 prot_P43155 [extracellular] + pmet_HMR_2773_REV [mitochondria] → (13Z,16Z)-docosadienoyl-CoA [mitochondria] + L-carnitine [mitochondria] | several | - | CRAT | -
(arm) | 10,13,16-docosatrienoyl-CoA + L-carnitine → pmet_HMR_2776 | mitochondria | - | CRAT or CPT2 | -
(No1) | 7.215e-06 prot_P43155 [extracellular] + pmet_HMR_2776 [mitochondria] → 10,13,16-docosatrienoylcarnitine [mitochondria] + CoA [mitochondria] | several | - | CRAT | -
(reversible) (arm) | 10,13,16-docosatrienoylcarnitine + CoA → pmet_HMR_2776_REV | mitochondria | - | CRAT or CPT2 | -
(reversible) (No1) | 7.215e-06 prot_P43155 [extracellular] + pmet_HMR_2776_REV [mitochondria] → 10,13,16-docosatrienoyl-CoA [mitochondria] + L-carnitine [mitochondria] | several | - | CRAT | -
(reversible) (arm) | butyryl-CoA + L-carnitine → pmet_HMR_0161_REV | mitochondria | - | CRAT or CPT2 | -
(reversible) (No1) | 7.215e-06 prot_P43155 [extracellular] + pmet_HMR_0161_REV [mitochondria] → CoA [mitochondria] + O-butanoylcarnitine [mitochondria] | several | - | CRAT | -
(arm) | CoA + O-butanoylcarnitine → pmet_HMR_0161 | mitochondria | - | CRAT or CPT2 | -
(No1) | pmet_HMR_0161 [mitochondria] + 7.215e-06 prot_P43155 [extracellular] → butyryl-CoA [mitochondria] + L-carnitine [mitochondria] | several | - | CRAT | -
(reversible) (No1) | L-carnitine [mitochondria] + octanoyl-CoA [mitochondria] + 0.00075689 prot_Q9UKG9 [extracellular] → CoA [mitochondria] + L-octanoylcarnitine [mitochondria] | several | - | CROT | -
(reversible) | L-carnitine [cytosol] + L-octanoylcarnitine [mitochondria] → L-carnitine [mitochondria] + L-octanoylcarnitine [cytosol] | several | - | SLC25A20 | -
(reversible) (arm) | acetyl-CoA + L-carnitine → pmet_HMR_2593_REV | mitochondria | - | CRAT or CPT2 | -
(reversible) (No1) | 7.215e-06 prot_P43155 [extracellular] + pmet_HMR_2593_REV [mitochondria] → CoA [mitochondria] + O-acetylcarnitine [mitochondria] | several | - | CRAT | -
(arm) | CoA + O-acetylcarnitine → pmet_HMR_2593 | mitochondria | - | CRAT or CPT2 | -
(No1) | 7.215e-06 prot_P43155 [extracellular] + pmet_HMR_2593 [mitochondria] → acetyl-CoA [mitochondria] + L-carnitine [mitochondria] | several | - | CRAT | -
(reversible) (arm) | L-carnitine + propanoyl-CoA → pmet_HMR_2598_REV | mitochondria | - | CRAT or CPT2 | -
(reversible) (No1) | 7.215e-06 prot_P43155 [extracellular] + pmet_HMR_2598_REV [mitochondria] → CoA [mitochondria] + O-propanoylcarnitine [mitochondria] | several | - | CRAT | -
(arm) | CoA + O-propanoylcarnitine → pmet_HMR_2598 | mitochondria | - | CRAT or CPT2 | -
(No1) | 7.215e-06 prot_P43155 [extracellular] + pmet_HMR_2598 [mitochondria] → L-carnitine [mitochondria] + propanoyl-CoA [mitochondria] | several | - | CRAT | -
(reversible) (arm) | L-carnitine + malonyl-CoA → pmet_HMR_2601_REV | mitochondria | - | CRAT or CPT2 | -
(reversible) (No1) | 7.215e-06 prot_P43155 [extracellular] + pmet_HMR_2601_REV [mitochondria] → CoA [mitochondria] + malonyl-carnitin [mitochondria] | several | - | CRAT | -
(arm) | CoA + malonyl-carnitin → pmet_HMR_2601 | mitochondria | - | CRAT or CPT2 | -
(No1) | 7.215e-06 prot_P43155 [extracellular] + pmet_HMR_2601 [mitochondria] → L-carnitine [mitochondria] + malonyl-CoA [mitochondria] | several | - | CRAT | -
(reversible) (arm) | L-carnitine + tridecanoyl-CoA → pmet_HMR_2607_REV | mitochondria | - | CRAT or CPT2 | -
(reversible) (No1) | 7.215e-06 prot_P43155 [extracellular] + pmet_HMR_2607_REV [mitochondria] → CoA [mitochondria] + tridecanoylcarnitine [mitochondria] | several | - | CRAT | -
(arm) | CoA + tridecanoylcarnitine → pmet_HMR_2607 | mitochondria | - | CRAT or CPT2 | -
(No1) | 7.215e-06 prot_P43155 [extracellular] + pmet_HMR_2607 [mitochondria] → L-carnitine [mitochondria] + tridecanoyl-CoA [mitochondria] | several | - | CRAT | -
(reversible) (arm) | L-carnitine + myristoyl-CoA → pmet_HMR_2610_REV | mitochondria | - | CRAT or CPT2 | -
(reversible) (No1) | 7.215e-06 prot_P43155 [extracellular] + pmet_HMR_2610_REV [mitochondria] → CoA [mitochondria] + tetradecanoylcarnitine [mitochondria] | several | - | CRAT | -
(arm) | CoA + tetradecanoylcarnitine → pmet_HMR_2610 | mitochondria | - | CRAT or CPT2 | -
(No1) | 7.215e-06 prot_P43155 [extracellular] + pmet_HMR_2610 [mitochondria] → L-carnitine [mitochondria] + myristoyl-CoA [mitochondria] | several | - | CRAT | -
(reversible) (arm) | L-carnitine + pentadecanoyl-CoA → pmet_HMR_2625_REV | mitochondria | - | CRAT or CPT2 | -
(reversible) (No1) | 7.215e-06 prot_P43155 [extracellular] + pmet_HMR_2625_REV [mitochondria] → CoA [mitochondria] + pentadecanoylcarnitine [mitochondria] | several | - | CRAT | -
(arm) | CoA + pentadecanoylcarnitine → pmet_HMR_2625 | mitochondria | - | CRAT or CPT2 | -
(No1) | 7.215e-06 prot_P43155 [extracellular] + pmet_HMR_2625 [mitochondria] → L-carnitine [mitochondria] + pentadecanoyl-CoA [mitochondria] | several | - | CRAT | -
(reversible) (arm) | L-carnitine + palmitoyl-CoA → pmet_HMR_2630_REV | mitochondria | - | CRAT or CPT2 | -
(reversible) (No1) | 7.215e-06 prot_P43155 [extracellular] + pmet_HMR_2630_REV [mitochondria] → CoA [mitochondria] + L-palmitoylcarnitine [mitochondria] | several | - | CRAT | -
(arm) | CoA + L-palmitoylcarnitine → pmet_HMR_2630 | mitochondria | - | CRAT or CPT2 | -
(No1) | 7.215e-06 prot_P43155 [extracellular] + pmet_HMR_2630 [mitochondria] → L-carnitine [mitochondria] + palmitoyl-CoA [mitochondria] | several | - | CRAT | -
(reversible) (arm) | L-carnitine + palmitoleoyl-CoA → pmet_HMR_2640_REV | mitochondria | - | CRAT or CPT2 | -
(reversible) (No1) | 7.215e-06 prot_P43155 [extracellular] + pmet_HMR_2640_REV [mitochondria] → CoA [mitochondria] + palmitoleoyl-carnitine [mitochondria] | several | - | CRAT | -
(arm) | CoA + palmitoleoyl-carnitine → pmet_HMR_2640 | mitochondria | - | CRAT or CPT2 | -
(No1) | 7.215e-06 prot_P43155 [extracellular] + pmet_HMR_2640 [mitochondria] → L-carnitine [mitochondria] + palmitoleoyl-CoA [mitochondria] | several | - | CRAT | -
(reversible) (arm) | L-carnitine + stearoyl-CoA → pmet_HMR_2656_REV | mitochondria | - | CRAT or CPT2 | -
(reversible) (No1) | 7.215e-06 prot_P43155 [extracellular] + pmet_HMR_2656_REV [mitochondria] → CoA [mitochondria] + stearoylcarnitine [mitochondria] | several | - | CRAT | -
(arm) | CoA + stearoylcarnitine → pmet_HMR_2656 | mitochondria | - | CRAT or CPT2 | -
(No1) | 7.215e-06 prot_P43155 [extracellular] + pmet_HMR_2656 [mitochondria] → L-carnitine [mitochondria] + stearoyl-CoA [mitochondria] | several | - | CRAT | -
(reversible) (arm) | cis-vaccenoyl-CoA + L-carnitine → pmet_HMR_2662_REV | mitochondria | - | CRAT or CPT2 | -
(reversible) (No1) | 7.215e-06 prot_P43155 [extracellular] + pmet_HMR_2662_REV [mitochondria] → CoA [mitochondria] + octadecenoylcarnitine(7) [mitochondria] | several | - | CRAT | -
(arm) | CoA + octadecenoylcarnitine(7) → pmet_HMR_2662 | mitochondria | - | CRAT or CPT2 | -
(No1) | 7.215e-06 prot_P43155 [extracellular] + pmet_HMR_2662 [mitochondria] → cis-vaccenoyl-CoA [mitochondria] + L-carnitine [mitochondria] | several | - | CRAT | -
(reversible) (arm) | L-carnitine + oleoyl-CoA → pmet_HMR_2665_REV | mitochondria | - | CRAT or CPT2 | -
(reversible) (No1) | 7.215e-06 prot_P43155 [extracellular] + pmet_HMR_2665_REV [mitochondria] → CoA [mitochondria] + L-oleoylcarnitine [mitochondria] | several | - | CRAT | -
(arm) | CoA + L-oleoylcarnitine → pmet_HMR_2665 | mitochondria | - | CRAT or CPT2 | -
(No1) | 7.215e-06 prot_P43155 [extracellular] + pmet_HMR_2665 [mitochondria] → L-carnitine [mitochondria] + oleoyl-CoA [mitochondria] | several | - | CRAT | -
(reversible) (arm) | L-carnitine + nonadecanoyl-CoA → pmet_HMR_2677_REV | mitochondria | - | CRAT or CPT2 | -
(reversible) (No1) | 7.215e-06 prot_P43155 [extracellular] + pmet_HMR_2677_REV [mitochondria] → CoA [mitochondria] + nonadecanoylcarnitine [mitochondria] | several | - | CRAT | -
(arm) | CoA + nonadecanoylcarnitine → pmet_HMR_2677 | mitochondria | - | CRAT or CPT2 | -
(No1) | 7.215e-06 prot_P43155 [extracellular] + pmet_HMR_2677 [mitochondria] → L-carnitine [mitochondria] + nonadecanoyl-CoA [mitochondria] | several | - | CRAT | -
(reversible) (arm) | eicosanoyl-CoA + L-carnitine → pmet_HMR_2680_REV | mitochondria | - | CRAT or CPT2 | -
(reversible) (No1) | 7.215e-06 prot_P43155 [extracellular] + pmet_HMR_2680_REV [mitochondria] → CoA [mitochondria] + eicosanoylcarnitine [mitochondria] | several | - | CRAT | -
(arm) | CoA + eicosanoylcarnitine → pmet_HMR_2680 | mitochondria | - | CRAT or CPT2 | -
(No1) | 7.215e-06 prot_P43155 [extracellular] + pmet_HMR_2680 [mitochondria] → eicosanoyl-CoA [mitochondria] + L-carnitine [mitochondria] | several | - | CRAT | -
(reversible) (arm) | heneicosanoyl-CoA + L-carnitine → pmet_HMR_2701_REV | mitochondria | - | CRAT or CPT2 | -
(reversible) (No1) | 7.215e-06 prot_P43155 [extracellular] + pmet_HMR_2701_REV [mitochondria] → CoA [mitochondria] + heneicosanoylcarnitine [mitochondria] | several | - | CRAT | -
(arm) | CoA + heneicosanoylcarnitine → pmet_HMR_2701 | mitochondria | - | CRAT or CPT2 | -
(No1) | 7.215e-06 prot_P43155 [extracellular] + pmet_HMR_2701 [mitochondria] → heneicosanoyl-CoA [mitochondria] + L-carnitine [mitochondria] | several | - | CRAT | -
(reversible) (arm) | docosanoyl-CoA + L-carnitine → pmet_HMR_2704_REV | mitochondria | - | CRAT or CPT2 | -
(reversible) (No1) | 7.215e-06 prot_P43155 [extracellular] + pmet_HMR_2704_REV [mitochondria] → CoA [mitochondria] + docosanoylcarnitine [mitochondria] | several | - | CRAT | -
(arm) | CoA + docosanoylcarnitine → pmet_HMR_2704 | mitochondria | - | CRAT or CPT2 | -
(No1) | 7.215e-06 prot_P43155 [extracellular] + pmet_HMR_2704 [mitochondria] → docosanoyl-CoA [mitochondria] + L-carnitine [mitochondria] | several | - | CRAT | -
(reversible) (arm) | L-carnitine + linolenoyl-CoA → pmet_HMR_2713_REV | mitochondria | - | CRAT or CPT2 | -
(reversible) (No1) | 7.215e-06 prot_P43155 [extracellular] + pmet_HMR_2713_REV [mitochondria] → CoA [mitochondria] + octadecatrienoylcarnitine [mitochondria] | several | - | CRAT | -
(arm) | CoA + octadecatrienoylcarnitine → pmet_HMR_2713 | mitochondria | - | CRAT or CPT2 | -
(No1) | 7.215e-06 prot_P43155 [extracellular] + pmet_HMR_2713 [mitochondria] → L-carnitine [mitochondria] + linolenoyl-CoA [mitochondria] | several | - | CRAT | -
(reversible) (arm) | gamma-linolenoyl-CoA + L-carnitine → pmet_HMR_2750_REV | mitochondria | - | CRAT or CPT2 | -
(reversible) (No1) | 7.215e-06 prot_P43155 [extracellular] + pmet_HMR_2750_REV [mitochondria] → CoA [mitochondria] + gamma-linolenoylcarnitine [mitochondria] | several | - | CRAT | -
(arm) | CoA + gamma-linolenoylcarnitine → pmet_HMR_2750 | mitochondria | - | CRAT or CPT2 | -
(No1) | 7.215e-06 prot_P43155 [extracellular] + pmet_HMR_2750 [mitochondria] → gamma-linolenoyl-CoA [mitochondria] + L-carnitine [mitochondria] | several | - | CRAT | -
(reversible) (arm) | dihomo-gamma-linolenoyl-CoA + L-carnitine → pmet_HMR_2754_REV | mitochondria | - | CRAT or CPT2 | -
(reversible) (No1) | 7.215e-06 prot_P43155 [extracellular] + pmet_HMR_2754_REV [mitochondria] → CoA [mitochondria] + eicosatrienoylcarnitine [mitochondria] | several | - | CRAT | -
(arm) | CoA + eicosatrienoylcarnitine → pmet_HMR_2754 | mitochondria | - | CRAT or CPT2 | -
(No1) | 7.215e-06 prot_P43155 [extracellular] + pmet_HMR_2754 [mitochondria] → dihomo-gamma-linolenoyl-CoA [mitochondria] + L-carnitine [mitochondria] | several | - | CRAT | -
(reversible) (arm) | arachidonyl-CoA + L-carnitine → pmet_HMR_2758_REV | mitochondria | - | CRAT or CPT2 | -
(reversible) (No1) | 7.215e-06 prot_P43155 [extracellular] + pmet_HMR_2758_REV [mitochondria] → arachidonyl-carnitine [mitochondria] + CoA [mitochondria] | several | - | CRAT | -
(arm) | arachidonyl-carnitine + CoA → pmet_HMR_2758 | mitochondria | - | CRAT or CPT2 | -
(No1) | 7.215e-06 prot_P43155 [extracellular] + pmet_HMR_2758 [mitochondria] → arachidonyl-CoA [mitochondria] + L-carnitine [mitochondria] | several | - | CRAT | -
(No2) | 0.0057438 prot_P23786 [extracellular] + pmet_HMR_2758 [mitochondria] → arachidonyl-CoA [mitochondria] + L-carnitine [mitochondria] | several | - | CPT2 | -
(reversible) (No2) | 0.0057438 prot_P23786 [extracellular] + pmet_HMR_2758_REV [mitochondria] → arachidonyl-carnitine [mitochondria] + CoA [mitochondria] | several | - | CPT2 | -
(No2) | 0.0057438 prot_P23786 [extracellular] + pmet_HMR_2754 [mitochondria] → dihomo-gamma-linolenoyl-CoA [mitochondria] + L-carnitine [mitochondria] | several | - | CPT2 | -
(reversible) (No2) | 0.0057438 prot_P23786 [extracellular] + pmet_HMR_2754_REV [mitochondria] → CoA [mitochondria] + eicosatrienoylcarnitine [mitochondria] | several | - | CPT2 | -
(No2) | 0.0057438 prot_P23786 [extracellular] + pmet_HMR_2750 [mitochondria] → gamma-linolenoyl-CoA [mitochondria] + L-carnitine [mitochondria] | several | - | CPT2 | -
(reversible) (No2) | 0.0057438 prot_P23786 [extracellular] + pmet_HMR_2750_REV [mitochondria] → CoA [mitochondria] + gamma-linolenoylcarnitine [mitochondria] | several | - | CPT2 | -
(No2) | 0.0057438 prot_P23786 [extracellular] + pmet_HMR_2713 [mitochondria] → L-carnitine [mitochondria] + linolenoyl-CoA [mitochondria] | several | - | CPT2 | -
(reversible) (No2) | 0.0057438 prot_P23786 [extracellular] + pmet_HMR_2713_REV [mitochondria] → CoA [mitochondria] + octadecatrienoylcarnitine [mitochondria] | several | - | CPT2 | -
(No2) | 0.0057438 prot_P23786 [extracellular] + pmet_HMR_2704 [mitochondria] → docosanoyl-CoA [mitochondria] + L-carnitine [mitochondria] | several | - | CPT2 | -
(reversible) (No2) | 0.0057438 prot_P23786 [extracellular] + pmet_HMR_2704_REV [mitochondria] → CoA [mitochondria] + docosanoylcarnitine [mitochondria] | several | - | CPT2 | -
(No2) | 0.0057438 prot_P23786 [extracellular] + pmet_HMR_2701 [mitochondria] → heneicosanoyl-CoA [mitochondria] + L-carnitine [mitochondria] | several | - | CPT2 | -
(reversible) (No2) | 0.0057438 prot_P23786 [extracellular] + pmet_HMR_2701_REV [mitochondria] → CoA [mitochondria] + heneicosanoylcarnitine [mitochondria] | several | - | CPT2 | -
(No2) | 0.0057438 prot_P23786 [extracellular] + pmet_HMR_2680 [mitochondria] → eicosanoyl-CoA [mitochondria] + L-carnitine [mitochondria] | several | - | CPT2 | -
(reversible) (No2) | 0.0057438 prot_P23786 [extracellular] + pmet_HMR_2680_REV [mitochondria] → CoA [mitochondria] + eicosanoylcarnitine [mitochondria] | several | - | CPT2 | -
(No2) | 0.0057438 prot_P23786 [extracellular] + pmet_HMR_2677 [mitochondria] → L-carnitine [mitochondria] + nonadecanoyl-CoA [mitochondria] | several | - | CPT2 | -
(reversible) (No2) | 0.0057438 prot_P23786 [extracellular] + pmet_HMR_2677_REV [mitochondria] → CoA [mitochondria] + nonadecanoylcarnitine [mitochondria] | several | - | CPT2 | -
(No2) | 0.0057438 prot_P23786 [extracellular] + pmet_HMR_2665 [mitochondria] → L-carnitine [mitochondria] + oleoyl-CoA [mitochondria] | several | - | CPT2 | -
(reversible) (No2) | 0.0057438 prot_P23786 [extracellular] + pmet_HMR_2665_REV [mitochondria] → CoA [mitochondria] + L-oleoylcarnitine [mitochondria] | several | - | CPT2 | -
(No2) | 0.0057438 prot_P23786 [extracellular] + pmet_HMR_2662 [mitochondria] → cis-vaccenoyl-CoA [mitochondria] + L-carnitine [mitochondria] | several | - | CPT2 | -
(reversible) (No2) | 0.0057438 prot_P23786 [extracellular] + pmet_HMR_2662_REV [mitochondria] → CoA [mitochondria] + octadecenoylcarnitine(7) [mitochondria] | several | - | CPT2 | -
(No2) | 0.0057438 prot_P23786 [extracellular] + pmet_HMR_2656 [mitochondria] → L-carnitine [mitochondria] + stearoyl-CoA [mitochondria] | several | - | CPT2 | -
(reversible) (No2) | 0.0057438 prot_P23786 [extracellular] + pmet_HMR_2656_REV [mitochondria] → CoA [mitochondria] + stearoylcarnitine [mitochondria] | several | - | CPT2 | -
(No2) | 0.0057438 prot_P23786 [extracellular] + pmet_HMR_2640 [mitochondria] → L-carnitine [mitochondria] + palmitoleoyl-CoA [mitochondria] | several | - | CPT2 | -
(reversible) (No2) | 0.0057438 prot_P23786 [extracellular] + pmet_HMR_2640_REV [mitochondria] → CoA [mitochondria] + palmitoleoyl-carnitine [mitochondria] | several | - | CPT2 | -
(No2) | 0.0057438 prot_P23786 [extracellular] + pmet_HMR_2630 [mitochondria] → L-carnitine [mitochondria] + palmitoyl-CoA [mitochondria] | several | - | CPT2 | -
(reversible) (No2) | 0.0057438 prot_P23786 [extracellular] + pmet_HMR_2630_REV [mitochondria] → CoA [mitochondria] + L-palmitoylcarnitine [mitochondria] | several | - | CPT2 | -
(No2) | 0.0057438 prot_P23786 [extracellular] + pmet_HMR_2625 [mitochondria] → L-carnitine [mitochondria] + pentadecanoyl-CoA [mitochondria] | several | - | CPT2 | -
(reversible) (No2) | 0.0057438 prot_P23786 [extracellular] + pmet_HMR_2625_REV [mitochondria] → CoA [mitochondria] + pentadecanoylcarnitine [mitochondria] | several | - | CPT2 | -
(No2) | 0.0057438 prot_P23786 [extracellular] + pmet_HMR_2610 [mitochondria] → L-carnitine [mitochondria] + myristoyl-CoA [mitochondria] | several | - | CPT2 | -
(reversible) (No2) | 0.0057438 prot_P23786 [extracellular] + pmet_HMR_2610_REV [mitochondria] → CoA [mitochondria] + tetradecanoylcarnitine [mitochondria] | several | - | CPT2 | -
(No2) | 0.0057438 prot_P23786 [extracellular] + pmet_HMR_2607 [mitochondria] → L-carnitine [mitochondria] + tridecanoyl-CoA [mitochondria] | several | - | CPT2 | -
(reversible) (No2) | 0.0057438 prot_P23786 [extracellular] + pmet_HMR_2607_REV [mitochondria] → CoA [mitochondria] + tridecanoylcarnitine [mitochondria] | several | - | CPT2 | -
(No2) | 0.0057438 prot_P23786 [extracellular] + pmet_HMR_2601 [mitochondria] → L-carnitine [mitochondria] + malonyl-CoA [mitochondria] | several | - | CPT2 | -
(reversible) (No2) | 0.0057438 prot_P23786 [extracellular] + pmet_HMR_2601_REV [mitochondria] → CoA [mitochondria] + malonyl-carnitin [mitochondria] | several | - | CPT2 | -
(No2) | 0.0057438 prot_P23786 [extracellular] + pmet_HMR_2598 [mitochondria] → L-carnitine [mitochondria] + propanoyl-CoA [mitochondria] | several | - | CPT2 | -
(reversible) (No2) | 0.0057438 prot_P23786 [extracellular] + pmet_HMR_2598_REV [mitochondria] → CoA [mitochondria] + O-propanoylcarnitine [mitochondria] | several | - | CPT2 | -
(No2) | 0.0057438 prot_P23786 [extracellular] + pmet_HMR_2593 [mitochondria] → acetyl-CoA [mitochondria] + L-carnitine [mitochondria] | several | - | CPT2 | -
(reversible) (No2) | 0.0057438 prot_P23786 [extracellular] + pmet_HMR_2593_REV [mitochondria] → CoA [mitochondria] + O-acetylcarnitine [mitochondria] | several | - | CPT2 | -
(No1) | CoA [mitochondria] + L-octanoylcarnitine [mitochondria] + 0.00075689 prot_Q9UKG9 [extracellular] → L-carnitine [mitochondria] + octanoyl-CoA [mitochondria] | several | - | CROT | -
(No2) | pmet_HMR_0161 [mitochondria] + 0.0057438 prot_P23786 [extracellular] → butyryl-CoA [mitochondria] + L-carnitine [mitochondria] | several | - | CPT2 | -
(reversible) (No2) | 0.0057438 prot_P23786 [extracellular] + pmet_HMR_0161_REV [mitochondria] → CoA [mitochondria] + O-butanoylcarnitine [mitochondria] | several | - | CPT2 | -
(reversible) (No2) | 0.0057438 prot_P23786 [extracellular] + pmet_HMR_2776_REV [mitochondria] → 10,13,16-docosatrienoyl-CoA [mitochondria] + L-carnitine [mitochondria] | several | - | CPT2 | -
(No2) | 0.0057438 prot_P23786 [extracellular] + pmet_HMR_2776 [mitochondria] → 10,13,16-docosatrienoylcarnitine [mitochondria] + CoA [mitochondria] | several | - | CPT2 | -
(reversible) (No2) | 0.0057438 prot_P23786 [extracellular] + pmet_HMR_2773_REV [mitochondria] → (13Z,16Z)-docosadienoyl-CoA [mitochondria] + L-carnitine [mitochondria] | several | - | CPT2 | -
(No2) | 0.0057438 prot_P23786 [extracellular] + pmet_HMR_2773 [mitochondria] → (13Z,16Z)-docosadienoylcarnitine [mitochondria] + CoA [mitochondria] + H+ [mitochondria] | several | - | CPT2 | -
(reversible) (No2) | 0.0057438 prot_P23786 [extracellular] + pmet_HMR_2770_REV [mitochondria] → (11Z,14Z)-eicosadienoyl-CoA [mitochondria] + L-carnitine [mitochondria] | several | - | CPT2 | -
(No2) | 0.0057438 prot_P23786 [extracellular] + pmet_HMR_2770 [mitochondria] → CoA [mitochondria] + eicosadienoylcarnitine [mitochondria] | several | - | CPT2 | -
(reversible) (No2) | 0.0057438 prot_P23786 [extracellular] + pmet_HMR_2766_REV [mitochondria] → (4Z,7Z,10Z,13Z,16Z)-docosapentaenoyl-CoA [mitochondria] + L-carnitine [mitochondria] | several | - | CPT2 | -
(No2) | 0.0057438 prot_P23786 [extracellular] + pmet_HMR_2766 [mitochondria] → (4Z,7Z,10Z,13Z,16Z)-docosapentaenoylcarnitine [mitochondria] + CoA [mitochondria] | several | - | CPT2 | -
(reversible) (No2) | 0.0057438 prot_P23786 [extracellular] + pmet_HMR_2761_REV [mitochondria] → (7Z,10Z,13Z,16Z)-docosatetraenoyl-CoA [mitochondria] + L-carnitine [mitochondria] | several | - | CPT2 | -
(No2) | 0.0057438 prot_P23786 [extracellular] + pmet_HMR_2761 [mitochondria] → CoA [mitochondria] + ocosatetraenoylcarnitine [mitochondria] | several | - | CPT2 | -
(reversible) (No2) | 0.0057438 prot_P23786 [extracellular] + pmet_HMR_2741_REV [mitochondria] → 10,13,16,19-docosatetraenoyl-CoA [mitochondria] + L-carnitine [mitochondria] | several | - | CPT2 | -
(No2) | 0.0057438 prot_P23786 [extracellular] + pmet_HMR_2741 [mitochondria] → 10,13,16,19-docosatetraenoylcarnitine [mitochondria] + CoA [mitochondria] | several | - | CPT2 | -
(reversible) (No2) | 0.0057438 prot_P23786 [extracellular] + pmet_HMR_2738_REV [mitochondria] → 13,16,19-docosatrienoyl-CoA [mitochondria] + L-carnitine [mitochondria] | several | - | CPT2 | -
(No2) | 0.0057438 prot_P23786 [extracellular] + pmet_HMR_2738 [mitochondria] → 13,16,19-docosatrienoylcarnitine [mitochondria] + CoA [mitochondria] | several | - | CPT2 | -
(reversible) (No2) | 0.0057438 prot_P23786 [extracellular] + pmet_HMR_2735_REV [mitochondria] → (11Z,14Z,17Z)-eicosatrienoyl-CoA [mitochondria] + L-carnitine [mitochondria] | several | - | CPT2 | -
(No2) | 0.0057438 prot_P23786 [extracellular] + pmet_HMR_2735 [mitochondria] → (11Z,14Z,17Z)-eicosatrienoylcarnitine [mitochondria] + CoA [mitochondria] | several | - | CPT2 | -
(reversible) (No2) | 0.0057438 prot_P23786 [extracellular] + pmet_HMR_2732_REV [mitochondria] → (4Z,7Z,10Z,13Z,16Z,19Z)-docosahexaenoyl-CoA [mitochondria] + L-carnitine [mitochondria] | several | - | CPT2 | -
(No2) | 0.0057438 prot_P23786 [extracellular] + pmet_HMR_2732 [mitochondria] → CoA [mitochondria] + docosahexaenoylcarnitine [mitochondria] | several | - | CPT2 | -
(reversible) (No2) | 0.0057438 prot_P23786 [extracellular] + pmet_HMR_2729_REV [mitochondria] → (7Z,10Z,13Z,16Z,19Z)-docosapentaenoyl-CoA [mitochondria] + L-carnitine [mitochondria] | several | - | CPT2 | -
(No2) | 0.0057438 prot_P23786 [extracellular] + pmet_HMR_2729 [mitochondria] → (7Z,10Z,13Z,16Z,19Z)-docosapentaenoylcarnitine [mitochondria] + CoA [mitochondria] | several | - | CPT2 | -
(reversible) (No2) | 0.0057438 prot_P23786 [extracellular] + pmet_HMR_2724_REV [mitochondria] → (5Z,8Z,11Z,14Z,17Z)-eicosapentaenoyl-CoA [mitochondria] + L-carnitine [mitochondria] | several | - | CPT2 | -
(No2) | 0.0057438 prot_P23786 [extracellular] + pmet_HMR_2724 [mitochondria] → (5Z,8Z,11Z,14Z,17Z)-eicosapentaenoylcarnitine [mitochondria] + CoA [mitochondria] | several | - | CPT2 | -
(reversible) (No2) | 0.0057438 prot_P23786 [extracellular] + pmet_HMR_2719_REV [mitochondria] → (8Z,11Z,14Z,17Z)-eicosatetraenoyl-CoA [mitochondria] + L-carnitine [mitochondria] | several | - | CPT2 | -
(No2) | 0.0057438 prot_P23786 [extracellular] + pmet_HMR_2719 [mitochondria] → (8Z,11Z,14Z,17Z)-eicosatetraenoylcarnitine [mitochondria] + CoA [mitochondria] | several | - | CPT2 | -
(reversible) (No2) | 0.0057438 prot_P23786 [extracellular] + pmet_HMR_2716_REV [mitochondria] → (6Z,9Z,12Z,15Z)-octadecatetraenoyl-CoA [mitochondria] + L-carnitine [mitochondria] | several | - | CPT2 | -
(No2) | 0.0057438 prot_P23786 [extracellular] + pmet_HMR_2716 [mitochondria] → (6Z,9Z,12Z,15Z)-octadecatetraenoylcarnitine [mitochondria] + CoA [mitochondria] | several | - | CPT2 | -
(reversible) (No2) | 0.0057438 prot_P23786 [extracellular] + pmet_HMR_2710_REV [mitochondria] → (11Z)-docosenoyl-CoA [mitochondria] + L-carnitine [mitochondria] | several | - | CPT2 | -
(No2) | 0.0057438 prot_P23786 [extracellular] + pmet_HMR_2710 [mitochondria] → CoA [mitochondria] + docosenoylcarnitine(11) [mitochondria] | several | - | CPT2 | -
(reversible) (No2) | 0.0057438 prot_P23786 [extracellular] + pmet_HMR_2707_REV [mitochondria] → (13Z)-docosenoyl-CoA [mitochondria] + L-carnitine [mitochondria] | several | - | CPT2 | -
(No2) | 0.0057438 prot_P23786 [extracellular] + pmet_HMR_2707 [mitochondria] → CoA [mitochondria] + docosenoylcarnitine [mitochondria] | several | - | CPT2 | -
(reversible) (No2) | 0.0057438 prot_P23786 [extracellular] + pmet_HMR_2697_REV [mitochondria] → (5Z,8Z,11Z)-eicosatrienoyl-CoA [mitochondria] + L-carnitine [mitochondria] | several | - | CPT2 | -
(No2) | 0.0057438 prot_P23786 [extracellular] + pmet_HMR_2697 [mitochondria] → (5Z,8Z,11Z)-eicosatrienoylcarnitine [mitochondria] + CoA [mitochondria] | several | - | CPT2 | -
(reversible) (No2) | 0.0057438 prot_P23786 [extracellular] + pmet_HMR_2692_REV [mitochondria] → (8Z,11Z)-eicosadienoyl-CoA [mitochondria] + L-carnitine [mitochondria] | several | - | CPT2 | -
(No2) | 0.0057438 prot_P23786 [extracellular] + pmet_HMR_2692 [mitochondria] → (8Z,11Z)-eicosadienoylcarnitine [mitochondria] + CoA [mitochondria] | several | - | CPT2 | -
(reversible) (No2) | 0.0057438 prot_P23786 [extracellular] + pmet_HMR_2689_REV [mitochondria] → 9-eicosenoyl-CoA [mitochondria] + L-carnitine [mitochondria] | several | - | CPT2 | -
(No2) | 0.0057438 prot_P23786 [extracellular] + pmet_HMR_2689 [mitochondria] → CoA [mitochondria] + eicosenoylcarnitine(11) [mitochondria] | several | - | CPT2 | -
(reversible) (No2) | 0.0057438 prot_P23786 [extracellular] + pmet_HMR_2686_REV [mitochondria] → (11Z)-eicosenoyl-CoA [mitochondria] + L-carnitine [mitochondria] | several | - | CPT2 | -
(No2) | 0.0057438 prot_P23786 [extracellular] + pmet_HMR_2686 [mitochondria] → CoA [mitochondria] + eicosenoylcarnitine(9) [mitochondria] | several | - | CPT2 | -
(reversible) (No2) | 0.0057438 prot_P23786 [extracellular] + pmet_HMR_2683_REV [mitochondria] → (13Z)-eicosenoyl-CoA [mitochondria] + L-carnitine [mitochondria] | several | - | CPT2 | -
(No2) | 0.0057438 prot_P23786 [extracellular] + pmet_HMR_2683 [mitochondria] → CoA [mitochondria] + eicosenoylcarnitine(7) [mitochondria] | several | - | CPT2 | -
(reversible) (No2) | 0.0057438 prot_P23786 [extracellular] + pmet_HMR_2674_REV [mitochondria] → (6Z,9Z)-octadecadienoyl-CoA [mitochondria] + L-carnitine [mitochondria] | several | - | CPT2 | -
(No2) | 0.0057438 prot_P23786 [extracellular] + pmet_HMR_2674 [mitochondria] → (6Z,9Z)-octadecadienoylcarnitine [mitochondria] + CoA [mitochondria] | several | - | CPT2 | -
(reversible) (No2) | 0.0057438 prot_P23786 [extracellular] + pmet_HMR_2671_REV [mitochondria] → (7Z)-octadecenoyl-CoA [mitochondria] + L-carnitine [mitochondria] | several | - | CPT2 | -
(No2) | 0.0057438 prot_P23786 [extracellular] + pmet_HMR_2671 [mitochondria] → CoA [mitochondria] + octadecenoylcarnitine(11) [mitochondria] | several | - | CPT2 | -
(reversible) (No2) | 0.0057438 prot_P23786 [extracellular] + pmet_HMR_2668_REV [mitochondria] → (9E)-octadecenoyl-CoA [mitochondria] + L-carnitine [mitochondria] | several | - | CPT2 | -
(No2) | 0.0057438 prot_P23786 [extracellular] + pmet_HMR_2668 [mitochondria] → (9E)-octadecenoylcarnitine [mitochondria] + CoA [mitochondria] | several | - | CPT2 | -
(reversible) (No2) | 0.0057438 prot_P23786 [extracellular] + pmet_HMR_2659_REV [mitochondria] → (13Z)-octadecenoyl-CoA [mitochondria] + L-carnitine [mitochondria] | several | - | CPT2 | -
(No2) | 0.0057438 prot_P23786 [extracellular] + pmet_HMR_2659 [mitochondria] → CoA [mitochondria] + octadecenoylcarnitine(5) [mitochondria] | several | - | CPT2 | -
(reversible) (No2) | 0.0057438 prot_P23786 [extracellular] + pmet_HMR_2653_REV [mitochondria] → 9-heptadecenoyl-CoA [mitochondria] + L-carnitine [mitochondria] | several | - | CPT2 | -
(No2) | 0.0057438 prot_P23786 [extracellular] + pmet_HMR_2653 [mitochondria] → CoA [mitochondria] + heptadecenoylcarnitine(8) [mitochondria] | several | - | CPT2 | -
(reversible) (No2) | 0.0057438 prot_P23786 [extracellular] + pmet_HMR_2622_REV [mitochondria] → 5-tetradecenoyl-CoA [mitochondria] + L-carnitine [mitochondria] | several | - | CPT2 | -
(No2) | 0.0057438 prot_P23786 [extracellular] + pmet_HMR_2622 [mitochondria] → CoA [mitochondria] + tetradecenoylcarnitine(9) [mitochondria] | several | - | CPT2 | -
(reversible) (No2) | 0.0057438 prot_P23786 [extracellular] + pmet_HMR_2618_REV [mitochondria] → (7Z)-tetradecenoyl-CoA [mitochondria] + L-carnitine [mitochondria] | several | - | CPT2 | -
(No2) | 0.0057438 prot_P23786 [extracellular] + pmet_HMR_2618 [mitochondria] → CoA [mitochondria] + tetradecenoylcarnitine(7) [mitochondria] | several | - | CPT2 | -
(reversible) (No2) | 0.0057438 prot_P23786 [extracellular] + pmet_HMR_2613_REV [mitochondria] → (9E)-tetradecenoyl-CoA [mitochondria] + L-carnitine [mitochondria] | several | - | CPT2 | -
(No2) | 0.0057438 prot_P23786 [extracellular] + pmet_HMR_2613 [mitochondria] → CoA [mitochondria] + tetradecenoylcarnitine(5) [mitochondria] | several | - | CPT2 | -
(arm) | CoA + linoleic-carnitine → pmet_HMR_2745 | mitochondria | - | CRAT or CPT2 | -
(No1) | 7.215e-06 prot_P43155 [extracellular] + pmet_HMR_2745 [mitochondria] → L-carnitine [mitochondria] + linoleoyl-CoA [mitochondria] | several | - | CRAT | -
(No2) | 0.0057438 prot_P23786 [extracellular] + pmet_HMR_2745 [mitochondria] → L-carnitine [mitochondria] + linoleoyl-CoA [mitochondria] | several | - | CPT2 | -
(reversible) (No2) | 0.0057438 prot_P23786 [extracellular] + pmet_HMR_2650_REV [mitochondria] → (10Z)-heptadecenoyl-CoA [mitochondria] + L-carnitine [mitochondria] | several | - | CPT2 | -
(No2) | 0.0057438 prot_P23786 [extracellular] + pmet_HMR_2646 [mitochondria] → heptadecanoyl-CoA [mitochondria] + L-carnitine [mitochondria] | several | - | CPT2 | -
(reversible) (No2) | 0.0057438 prot_P23786 [extracellular] + pmet_HMR_2635_REV [mitochondria] → 7-hexadecenoyl-CoA [mitochondria] + L-carnitine [mitochondria] | several | - | CPT2 | -
(No2) | 0.0057438 prot_P23786 [extracellular] + pmet_HMR_2604 [mitochondria] → lauroyl-CoA [mitochondria] + L-carnitine [mitochondria] | several | - | CPT2 | -